Peptidoglycan biosynthesis in Mycobacteroides abscessus ATCC 19977
Subsystem of KBase model GCF_000069185.1, a genome-scale metabolic model of Mycobacteroides abscessus ATCC 19977. It holds 7 reactions and 6 genes.
The model file names no subsystems; reactions are grouped by the subsystem or pathway that their identifiers have in BiGG, VMH, KEGG or MetaCyc, so a group may be only a fragment of its pathway.

1. Undecaprenyl-diphosphate phosphohydrolase (rxn03901_c0), EC 3.6.1.27
   H2O + Bactoprenyl diphosphate => Phosphate + 2 H+ + Undecaprenylphosphate  (cytosol)
   Genes: MAB_RS12490 and MAB_RS10765

2. UDPMurAc(oyl-L-Ala-D-gamma-Glu-L-Lys-D-Ala-D-Ala):undecaprenyl-phosphate phospho-N-acetylmuramoyl-pentapeptide-transferase (rxn03903_c0), EC 2.7.8.13
   Undecaprenylphosphate + UDPMurAc(oyl-L-Ala-D-gamma-Glu-L-Lys-D-Ala-D-Ala) <=> UMP + MurAc(oyl-L-Ala-D-gamma-Glu-L-Lys-D-Ala-D-Ala)-diphospho- undecaprenol  (cytosol)
   Genes: mraY

3. UDP-N-acetylmuramoyl-L-alanyl-gamma-D-glutamyl-meso-2,6-diaminopimeloyl-D-alanyl-D-alanine:undecaprenyl-phosphate phospho-N-acetylmuramoyl-pentapeptide-transferase (rxn03904_c0), EC 2.7.8.13
   Undecaprenylphosphate + UDP-N-acetylmuramoyl-L-alanyl-D-glutamyl-6-carboxy-L-lysyl-D-alanyl- D-alanine <=> UMP + Undecaprenyl-diphospho-N-acetylmuramoyl-L-alanyl-D-glutamyl-meso-2-6-diaminopimeloyl-D-alanyl-D-alanine  (cytosol)
   Genes: mraY

4. UDP-N-acetyl-D-glucosamine:undecaprenyl-diphospho-N-acetylmuramoyl-L-alanyl-gamma-D-glutamyl-meso-2,6-diaminopimeloyl-D-alanyl-D-alanine 4-beta-N-acetylglucosaminlytransferase (rxn03408_c0), EC 2.4.1.227
   UDP-N-acetylglucosamine + Undecaprenyl-diphospho-N-acetylmuramoyl-L-alanyl-D-glutamyl-meso-2-6-diaminopimeloyl-D-alanyl-D-alanine <=> UDP + Undecaprenyl-diphospho-N-acetylmuramoyl--N-acetylglucosamine-L-ala-D-glu-meso-2-6-diaminopimeloyl-D-ala-D-ala  (cytosol)
   Genes: murG

5. Undecaprenyl-diphospho-N-acetylmuramoyl-(N-acetylglucosamine)- (rxn03409_c0), EC 6.3.1.2
   ATP + NH3 + Undecaprenyl-diphospho-N-acetylmuramoyl--N-acetylglucosamine-L-ala-D-glu-meso-2-6-diaminopimeloyl-D-ala-D-ala => ADP + Phosphate + H+ + Undecaprenyl-diphospho-N-acetylmuramoyl-(N-acetylglucosamine)-L-alanyl-D-glutaminyl-meso-2,6-diaminopimeloyl-D-alanyl-D-alanine  (cytosol)
   Genes: MAB_RS09840 and glnA

6. UDP-N-acetyl-D-glucosamine:N-acetyl-alpha-D-muramyl(oyl-L-Ala-gamma-D-Glu-L-Lys-D-Ala-D-Ala)-diphosphoundecaprenol 4-beta-N-acetylglucosaminlytransferase (rxn03933_c0), EC 2.4.1.227
   UDP-N-acetylglucosamine + MurAc(oyl-L-Ala-D-gamma-Glu-L-Lys-D-Ala-D-Ala)-diphospho- undecaprenol <=> UDP + Undecaprenyl-diphospho-N-acetylmuramoyl-(N-acetylglucosamine)-L-alanyl-gamma-D-glutamyl-L-lysyl-D-alanyl-D-alanine  (cytosol)
   Genes: murG

7. Undecaprenyl-diphospho-N-acetylmuramoyl-(N-acetylglucosamine)-L-alanyl-gamma-D-glutamyl-L-lysyl-D-alanyl-D-alanine:ammonia ligase (ADP-forming) (rxn03407_c0), EC 6.3.5.-
   ATP + NH3 + Undecaprenyl-diphospho-N-acetylmuramoyl-(N-acetylglucosamine)-L-alanyl-gamma-D-glutamyl-L-lysyl-D-alanyl-D-alanine => ADP + Phosphate + H+ + Undecaprenyl-diphospho-N-acetylmuramoyl-(N-acetylglucosamine)-L-alanyl-D-isoglutaminyl-L-lysyl-D-alanyl-D-alanine  (cytosol)
   Genes: MAB_RS09840 and glnA